One subsystem of 679190.3 (emmamglass/bacterialvaginosis_interactions), a genome-scale metabolic model of Hoylesella buccalis ATCC 35310: 3 reactions and 3 genes.
The model file names no subsystems; reactions are grouped by the subsystem or pathway that their identifiers have in BiGG, VMH, KEGG or MetaCyc, so a group may be only a fragment of its pathway.
The model names genes by KEGG entries, such as pstg:E8M01_18255. These are probably homologs, not this organism's own genes.

1. vanillin:NAD oxidoreductase, EC 1.2.1.67
   Vanillin + H2O + NAD <-> Vanillate + NADH + 2 H+  (cytosol)
   Genes: pstg:E8M01_18255

2. Acylamide aminohydrolase, EC 3.5.1.4
   Benzamide + H2O -> Benzoate + NH3  (cytosol)
   Genes: lagg:B0E33_10030

3. 4-Hydroxybenzoate Carboxy-Lyase (Phenol-Forming), EC 4.1.1.61
   4-Hydroxybenzoate + H+ -> Phenol + CO2  (cytosol)
   Genes: din:Selin_2041

Genes: pstg:E8M01_18255, lagg:B0E33_10030, din:Selin_2041

Subsystem: Aminobenzoate degradation